Peptidoglycan biosynthesis in Ligilactobacillus salivarius
Subsystem of Lactobacillus salivarius strain KLW001 (Tjmoutinho/Lactobacillus), a genome-scale metabolic model of Ligilactobacillus salivarius. It holds 7 reactions and 4 genes.
The model file names no subsystems; reactions are grouped by the subsystem or pathway that their identifiers have in BiGG, VMH, KEGG or MetaCyc, so a group may be only a fragment of its pathway.

- ATP + L-Lysine + UDP-N-acetylmuramoyl-L-alanyl-D-glutamate <-> ADP + Phosphate + H+ + UDP-N-acetylmuramoyl-L-alanyl-D-glutamyl-L-lysine in the cytosol. UDP-N-acetylmuramoyl-L-alanyl-D-glutamate:L-lysine gamma-ligase (ADP-forming) (EC 6.3.2.7), encoded by 1624__SBML_DOTJSBML_DOT__peg_._1081.
- H2O + Bactoprenyl diphosphate -> Phosphate + 2 H+ + Undecaprenylphosphate in the cytosol. Undecaprenyl-diphosphate phosphohydrolase (EC 3.6.1.27), no gene assigned.
- Undecaprenylphosphate + UDPMurAc(oyl-L-Ala-D-gamma-Glu-L-Lys-D-Ala-D-Ala) <-> UMP + MurAc(oyl-L-Ala-D-gamma-Glu-L-Lys-D-Ala-D-Ala)-diphospho- undecaprenol in the cytosol. UDPMurAc(oyl-L-Ala-D-gamma-Glu-L-Lys-D-Ala-D-Ala):undecaprenyl-phosphate phospho-N-acetylmuramoyl-pentapeptide-transferase (EC 2.7.8.13), encoded by 1624__SBML_DOTJSBML_DOT__peg_._118.
- Undecaprenylphosphate + UDP-N-acetylmuramoyl-L-alanyl-D-glutamyl-6-carboxy-L-lysyl-D-alanyl- D-alanine <-> UMP + Undecaprenyl-diphospho-N-acetylmuramoyl-L-alanyl-D-glutamyl-meso-2-6-diaminopimeloyl-D-alanyl-D-alanine in the cytosol. UDP-N-acetylmuramoyl-L-alanyl-gamma-D-glutamyl-meso-2,6-diaminopimeloyl-D-alanyl-D-alanine:undecaprenyl-phosphate phospho-N-acetylmuramoyl-pentapeptide-transferase (EC 2.7.8.13), encoded by 1624__SBML_DOTJSBML_DOT__peg_._118.
- UDP-N-acetylglucosamine + Undecaprenyl-diphospho-N-acetylmuramoyl-L-alanyl-D-glutamyl-meso-2-6-diaminopimeloyl-D-alanyl-D-alanine <-> UDP + Undecaprenyl-diphospho-N-acetylmuramoyl--N-acetylglucosamine-L-ala-D-glu-meso-2-6-diaminopimeloyl-D-ala-D-ala in the cytosol. UDP-N-acetyl-D-glucosamine:undecaprenyl-diphospho-N-acetylmuramoyl-L-alanyl-gamma-D-glutamyl-meso-2,6-diaminopimeloyl-D-alanyl-D-alanine 4-beta-N-acetylglucosaminlytransferase (EC 2.4.1.227), encoded by 1624__SBML_DOTJSBML_DOT__peg_._116.
- UDP-N-acetylglucosamine + MurAc(oyl-L-Ala-D-gamma-Glu-L-Lys-D-Ala-D-Ala)-diphospho- undecaprenol <-> UDP + Undecaprenyl-diphospho-N-acetylmuramoyl-(N-acetylglucosamine)-L-alanyl-gamma-D-glutamyl-L-lysyl-D-alanyl-D-alanine in the cytosol. UDP-N-acetyl-D-glucosamine:N-acetyl-alpha-D-muramyl(oyl-L-Ala-gamma-D-Glu-L-Lys-D-Ala-D-Ala)-diphosphoundecaprenol 4-beta-N-acetylglucosaminlytransferase (EC 2.4.1.227), encoded by 1624__SBML_DOTJSBML_DOT__peg_._116.
- ATP + NH3 + Undecaprenyl-diphospho-N-acetylmuramoyl-(N-acetylglucosamine)-L-alanyl-gamma-D-glutamyl-L-lysyl-D-alanyl-D-alanine -> ADP + Phosphate + H+ + Undecaprenyl-diphospho-N-acetylmuramoyl-(N-acetylglucosamine)-L-alanyl-D-isoglutaminyl-L-lysyl-D-alanyl-D-alanine in the cytosol. Undecaprenyl-diphospho-N-acetylmuramoyl-(N-acetylglucosamine)-L-alanyl-gamma-D-glutamyl-L-lysyl-D-alanyl-D-alanine:ammonia ligase (ADP-forming) (EC 6.3.5.-), encoded by 1624__SBML_DOTJSBML_DOT__peg_._1072.